One subsystem of 1009464.3 (emmamglass/PATHGENN), a genome-scale metabolic model of Gardnerella vaginalis HMP9231: 11 reactions and 6 genes.
The model file names no subsystems; reactions are grouped by the subsystem or pathway that their identifiers have in BiGG, VMH, KEGG or MetaCyc, so a group may be only a fragment of its pathway.
Identifiers like tmc:LMI_0676 are KEGG genes, often of other species, which seem to stand in for this genome's matching genes.

reaction | equation | compartment | EC | gene rule | PMID
7-Aminomethyl-7-Carbaguanine:Nadp+ Oxidoreductase | Base Q + 2 NADP <-> 7-Cyano-7-deazaguanine + 2 NADPH + 3 H+ | cytosol | 1.7.1.13 | tmc:LMI_0676 | -
Gtp 8,9-Hydrolase | H2O + GTP -> Formamidopyrimidine nucleoside triphosphate + H+ | cytosol | 3.5.4.16 | ful:C4N20_06915 | -
Formamidopyrimidine Nucleoside Triphosphate Amidohydrolase | H2O + Formamidopyrimidine nucleoside triphosphate <-> Formate + 2,5-Diaminopyrimidine nucleoside triphosphate + H+ | cytosol | 3.5.4.16 | ful:C4N20_06915 | -
2,5-Diaminopyrimidine Nucleoside Triphosphate Mutase | 2,5-Diaminopyrimidine nucleoside triphosphate <-> 2,5-Diamino-6-(5'-triphosphoryl-3',4'-trihydroxy-2'-oxopentyl)- amino-4-oxopyrimidine | cytosol | 3.5.4.16 | ful:C4N20_06915 | -
2-Amino-4-Hydroxy-6-(Erythro-1,2,3-Trihydroxypropyl) Dihydropteridine Triphosphate Hydrolase | 2,5-Diamino-6-(5'-triphosphoryl-3',4'-trihydroxy-2'-oxopentyl)- amino-4-oxopyrimidine -> 7,8-Dihydroneopterin 3'-triphosphate + H2O | cytosol | 3.5.4.16 | ful:C4N20_06915 | -
Aminodeoxychorismate Synthase | L-Glutamine + Chorismate <-> ADC + L-Glutamate | cytosol | 2.6.1.85 | hco:LOKO_02855 or rha:RHA1_ro06665 | -
Folylpolyglutamate synthase | ATP + L-Glutamate + Tetrahydrofolate <-> THF-L-glutamate + ADP + Phosphate + H+ | cytosol | 6.3.2.17 | gvg:HMPREF0421_21186 | -
Tetrahydrofolyl-[Glu](n):L-glutamate gamma-ligase (ADP-forming) | ATP + L-Glutamate <-> ADP + Phosphate + THF-L-glutamate | cytosol | 6.3.2.17 | gvg:HMPREF0421_21186 | -
7,8-dihydrofolate synthetase | Dihydropteroate + ATP + L-Glutamate -> ADP + Phosphate + H+ + Dihydrofolate | cytosol | 6.3.2.12, 6.3.2.17 | gvg:HMPREF0421_21186 | -
Dihydroneopterin Aldolase | Dihydroneopterin <-> Glycolaldehyde + 6-hydroxymethyl dihydropterin | cytosol | 4.1.2.25 | gvh:HMPREF9231_1112 | -
2-amino-4-hydroxy-6-hydroxymethyldihydropteridine diphosphokinase | 6-hydroxymethyl dihydropterin + ATP <-> 2-Amino-4-hydroxy-6-hydroxymethyl-7-8-dihydropteridinediphosphate + AMP + 2 H+ | cytosol | 2.7.6.3 | gvh:HMPREF9231_1112 | -

Genes: tmc:LMI_0676, ful:C4N20_06915, hco:LOKO_02855, rha:RHA1_ro06665, gvg:HMPREF0421_21186, gvh:HMPREF9231_1112

Subsystem: Folate biosynthesis